Transport, extracellular in Streptococcus parauberis KCTC 11537 (part 2 of 2)
Subsystem of AGORA 1.03 Streptococcus parauberis KCTC 11537, a genome-scale metabolic model of Streptococcus parauberis KCTC 11537. It holds 166 reactions and 103 genes.

80. Glycyl-L-proline transport via ABC system
   ATP [cytosol] + Glycylproline [extracellular space] + Water [cytosol] => ADP [cytosol] + Glycylproline [cytosol] + proton [cytosol] + hydrogenphosphate [cytosol]
   Genes: (g.3766.peg.247 or g.3766.peg.1219) or (g.3766.peg.439 or g.3766.peg.1319) or (g.3766.peg.344 or g.3766.peg.1773) or (g.3766.peg.1292 or g.3766.peg.1649 or g.3766.peg.675)

81. Glycyl-L-tyrosine transport via ABC system
   ATP [cytosol] + Glycyl-L-tyrosine [extracellular space] + Water [cytosol] => ADP [cytosol] + Glycyl-L-tyrosine [cytosol] + proton [cytosol] + hydrogenphosphate [cytosol]
   Genes: (g.3766.peg.1219 or g.3766.peg.247) or (g.3766.peg.439 or g.3766.peg.1319) or (g.3766.peg.344 or g.3766.peg.1773) or (g.3766.peg.1292 or g.3766.peg.1649 or g.3766.peg.675)

82. Glycine Reversible Transport via Proton Symport
   Glycine [extracellular space] + proton [extracellular space] <=> Glycine [cytosol] + proton [cytosol]

83. Transport of Guanine
   Guanine [extracellular space] <=> Guanine [cytosol]

84. guanine transport in via proton symport
   Guanine [extracellular space] + proton [extracellular space] => Guanine [cytosol] + proton [cytosol]

85. H2O Transport via Diffusion
   Water [extracellular space] <=> Water [cytosol]
   Genes: unknown gene

86. Heme transport via ABC system, EC 3.6.3.41
   ATP [cytosol] + Water [cytosol] + Protoheme [extracellular space] => ADP [cytosol] + proton [cytosol] + Protoheme [cytosol] + hydrogenphosphate [cytosol]
   Genes: unknown gene

87. Mercury (Hg+2) ABC transporter
   ATP [cytosol] + Water [cytosol] + Hg2+ [cytosol] => ADP [cytosol] + proton [cytosol] + Hg2+ [extracellular space] + hydrogenphosphate [cytosol]
   Genes: g.3766.peg.1651 or g.3766.peg.546

88. Histamine transport out via proton symport
   proton [cytosol] + histamium [cytosol] => proton [extracellular space] + histamium [extracellular space]

89. L-histidine reversible transport via proton symport
   proton [extracellular space] + L-histidine [extracellular space] <=> proton [cytosol] + L-histidine [cytosol]

90. L-isoleucine transport via ABC system
   ATP [cytosol] + Water [cytosol] + L-isoleucine [extracellular space] => ADP [cytosol] + proton [cytosol] + L-isoleucine [cytosol] + hydrogenphosphate [cytosol]
   Genes: g.3766.peg.786 or g.3766.peg.404 or g.3766.peg.490 or g.3766.peg.943 or g.3766.peg.747

91. L-isoleucine reversible transport via proton symport
   proton [extracellular space] + L-isoleucine [extracellular space] <=> proton [cytosol] + L-isoleucine [cytosol]
   Genes: g.3766.peg.1153

92. lactose transport via ABC system (import)
   ATP [cytosol] + Water [cytosol] + Lactose [extracellular space] => ADP [cytosol] + proton [cytosol] + Lactose [cytosol] + hydrogenphosphate [cytosol]

93. L-leucine transport via ABC system
   ATP [cytosol] + Water [cytosol] + L-leucine [extracellular space] => ADP [cytosol] + proton [cytosol] + L-leucine [cytosol] + hydrogenphosphate [cytosol]
   Genes: g.3766.peg.786 or g.3766.peg.404 or g.3766.peg.490 or g.3766.peg.943 or g.3766.peg.747

94. L-leucine reversible transport via proton symport
   proton [extracellular space] + L-leucine [extracellular space] <=> proton [cytosol] + L-leucine [cytosol]
   Genes: g.3766.peg.1153

95. L-lysine reversible transport via proton symport
   proton [extracellular space] + L-lysinium(1+) [extracellular space] <=> proton [cytosol] + L-lysinium(1+) [cytosol]

96. maltohexaose transport via ABC system
   ATP [cytosol] + Water [cytosol] + Maltohexaose [extracellular space] => ADP [cytosol] + proton [cytosol] + Maltohexaose [cytosol] + hydrogenphosphate [cytosol]
   Genes: g.3766.peg.138 or g.3766.peg.255 or g.3766.peg.868

97. Maltotriose transport via ABC system, EC 3.6.3
   ATP [cytosol] + Water [cytosol] + maltotriose [extracellular space] => ADP [cytosol] + proton [cytosol] + maltotriose [cytosol] + hydrogenphosphate [cytosol]
   Genes: g.3766.peg.255 and g.3766.peg.868 and unknown gene and g.3766.peg.138

98. maltose transport via ABC system, EC 3.6.3.19
   ATP [cytosol] + Water [cytosol] + Maltose [extracellular space] => ADP [cytosol] + proton [cytosol] + Maltose [cytosol] + hydrogenphosphate [cytosol]
   Genes: (g.3766.peg.491 and g.3766.peg.634 and g.3766.peg.771) or (g.3766.peg.896 or g.3766.peg.1979) or (g.3766.peg.255 and g.3766.peg.868 and g.3766.peg.138)

99. maltose transport via PEP:Pyr PTS
   Maltose [extracellular space] + Phosphoenolpyruvate [cytosol] => Maltose 6-phosphate [cytosol] + pyruvate [cytosol]
   Genes: g.3766.peg.109 and unknown gene and g.3766.peg.252 and g.3766.peg.109

100. mannose transport via ABC transporter
   ATP [cytosol] + Water [cytosol] + D-Mannose [extracellular space] => ADP [cytosol] + proton [cytosol] + D-Mannose [cytosol] + hydrogenphosphate [cytosol]

101. D-mannose transport via PEP:Pyr PTS
   D-Mannose [extracellular space] + Phosphoenolpyruvate [cytosol] => D-Mannose 6-phosphate [cytosol] + pyruvate [cytosol]
   Genes: g.3766.peg.1005 or ((g.3766.peg.1362 or g.3766.peg.1318) and (g.3766.peg.1318 or g.3766.peg.1216 or g.3766.peg.1420) and g.3766.peg.252 and (g.3766.peg.1362 or g.3766.peg.1318) and unknown gene)

102. L-methionyl-L-alanine transport via ABC system
   ATP [cytosol] + Water [cytosol] + L-methionyl-L-alanine [extracellular space] => ADP [cytosol] + proton [cytosol] + L-methionyl-L-alanine [cytosol] + hydrogenphosphate [cytosol]
   Genes: (g.3766.peg.247 or g.3766.peg.1219) or (g.3766.peg.439 or g.3766.peg.1319) or (g.3766.peg.344 or g.3766.peg.1773) or (g.3766.peg.1649 or g.3766.peg.675 or g.3766.peg.1292)

103. D-methionine transport via ABC system
   ATP [cytosol] + Water [cytosol] + D-Methionine [extracellular space] => ADP [cytosol] + proton [cytosol] + D-Methionine [cytosol] + hydrogenphosphate [cytosol]
   Genes: unknown gene and g.3766.peg.951 and g.3766.peg.648

104. L-methionine S-oxide transport via ABC system
   ATP [cytosol] + Water [cytosol] + L-Methionine Sulfoxide [extracellular space] => ADP [cytosol] + proton [cytosol] + L-Methionine Sulfoxide [cytosol] + hydrogenphosphate [cytosol]
   Genes: unknown gene and g.3766.peg.951 and g.3766.peg.648

105. L-methionine-S-oxide reductase, reversible
   L-Methionine Sulfoxide + Reduced thioredoxin <=> Water + L-methionine + Oxidized thioredoxin  (cytosol)
   Genes: g.3766.peg.1842

106. L-methionine reversible transport via proton symport
   proton [extracellular space] + L-methionine [extracellular space] <=> proton [cytosol] + L-methionine [cytosol]

107. L-methionine R-oxide transport via ABC system
   ATP [cytosol] + Water [cytosol] + L-methionine-R-sulfoxide [extracellular space] => ADP [cytosol] + proton [cytosol] + L-methionine-R-sulfoxide [cytosol] + hydrogenphosphate [cytosol]
   Genes: g.3766.peg.951 and unknown gene and g.3766.peg.648

108. L-methionine transport via ABC system
   ATP [cytosol] + Water [cytosol] + L-methionine [extracellular space] => ADP [cytosol] + proton [cytosol] + L-methionine [cytosol] + hydrogenphosphate [cytosol]
   Genes: g.3766.peg.648 and g.3766.peg.951 and unknown gene

109. Menaquinone Secretion/ Uptake (Menaquinone 8)
   Menaquinone 8 [cytosol] <=> Menaquinone 8 [extracellular space]

110. mannitol transport via PEP:Pyr PTS
   D-Mannitol [extracellular space] + Phosphoenolpyruvate [cytosol] => D-Mannitol 1-phosphate [cytosol] + pyruvate [cytosol]
   Genes: g.3766.peg.252 and unknown gene and g.3766.peg.2157 and g.3766.peg.2157 and g.3766.peg.2313

111. manganese transport via ABC system, EC 3.6.3.35
   ATP [cytosol] + Water [cytosol] + Mn2+ [extracellular space] => ADP [cytosol] + proton [cytosol] + Mn2+ [cytosol] + hydrogenphosphate [cytosol]
   Genes: g.3766.peg.1228 and unknown genes

112. manganese transport in via proton symport
   proton [extracellular space] + Mn2+ [extracellular space] => proton [cytosol] + Mn2+ [cytosol]
   Genes: g.3766.peg.912

113. Nicotinic acid transport by proton symport reversible
   proton [cytosol] + Nicotinate [cytosol] <=> proton [extracellular space] + Nicotinate [extracellular space]

114. Sodium Proton Antiporter (H:Na Is 1:1)
   proton [extracellular space] + Sodium [cytosol] <=> proton [cytosol] + Sodium [extracellular space]
   Genes: (g.3766.peg.1590 or g.3766.peg.2099) or ((g.3766.peg.1590 or g.3766.peg.2099) and unknown gene)

115. Transport of Ammonium ion
   Ammonium [extracellular space] <=> Ammonium [cytosol]

116. O2 Transport (Diffusion)
   O2 [extracellular space] <=> O2 [cytosol]
   Genes: unknown gene

117. Octadecanoate transport via proton symport
   proton [extracellular space] + octadecanoate (n-C18:0) [extracellular space] => proton [cytosol] + octadecanoate (n-C18:0) [cytosol]
   Genes: unknown gene

118. Lead (Pb+2) ABC transporter
   ATP [cytosol] + Water [cytosol] + Lead [cytosol] => ADP [cytosol] + proton [cytosol] + Lead [extracellular space] + hydrogenphosphate [cytosol]
   Genes: g.3766.peg.546 or g.3766.peg.1651

119. L-phenylalanine reversible transport via proton symport
   proton [extracellular space] + L-phenylalanine [extracellular space] <=> proton [cytosol] + L-phenylalanine [cytosol]

120. phosphate transport via ABC system, EC 3.6.3.27
   ATP [cytosol] + Water [cytosol] + hydrogenphosphate [extracellular space] => ADP [cytosol] + proton [cytosol] + 2 hydrogenphosphate [cytosol]
   Genes: (g.3766.peg.2204 or g.3766.peg.1378 or g.3766.peg.2241) and (g.3766.peg.1606 or g.3766.peg.2057) and (g.3766.peg.1729 or g.3766.peg.2020) and (g.3766.peg.2155 or g.3766.peg.1607)

121. Pantothenate transport via ECF transporter
   ATP [cytosol] + Water [cytosol] + (R)-Pantothenate [extracellular space] => ADP [cytosol] + proton [cytosol] + hydrogenphosphate [cytosol] + (R)-Pantothenate [cytosol]

122. propionate transporter, irreversible
   propionate [cytosol] => propionate [extracellular space]

123. L-proline transport via ABC system
   ATP [cytosol] + Water [cytosol] + L-proline [extracellular space] => ADP [cytosol] + proton [cytosol] + hydrogenphosphate [cytosol] + L-proline [cytosol]
   Genes: g.3766.peg.2007 or g.3766.peg.2187

124. L-Proline Reversible Transport via Proton Symport
   proton [extracellular space] + L-proline [extracellular space] <=> proton [cytosol] + L-proline [cytosol]

125. Pyridoxamine transport via ECF transporter
   ATP [cytosol] + Water [cytosol] + Pyridoxamine [extracellular space] => ADP [cytosol] + proton [cytosol] + hydrogenphosphate [cytosol] + Pyridoxamine [cytosol]

126. Pyridoxine transport via ECF transporter
   ATP [cytosol] + Water [cytosol] + Pyridoxine [extracellular space] => ADP [cytosol] + proton [cytosol] + hydrogenphosphate [cytosol] + Pyridoxine [cytosol]

127. Pyridoxal transport via ECF transporter
   ATP [cytosol] + Water [cytosol] + Pyridoxal [extracellular space] => ADP [cytosol] + proton [cytosol] + hydrogenphosphate [cytosol] + Pyridoxal [cytosol]

128. Ubiquinone-8 uptake via ABC transporter
   ATP [cytosol] + Water [cytosol] + Ubiquinone-8 [extracellular space] => ADP [cytosol] + proton [cytosol] + hydrogenphosphate [cytosol] + Ubiquinone-8 [cytosol]

129. riboflavin transport in via proton symport reversible
   proton [extracellular space] + Riboflavin [extracellular space] <=> proton [cytosol] + Riboflavin [cytosol]
   Genes: g.3766.peg.301

130. salicin transport via PEP:Pyr PTS
   Phosphoenolpyruvate [cytosol] + Salicin [extracellular space] => pyruvate [cytosol] + Salicin 6-phosphate [cytosol]
   Genes: unknown gene and g.3766.peg.252 and g.3766.peg.2180 and g.3766.peg.2180 and g.3766.peg.2180

131. D sorbitol transport via PEPPyr PTS
   Phosphoenolpyruvate [cytosol] + D-glucitol [extracellular space] => pyruvate [cytosol] + D-Sorbitol 6-phosphate [cytosol]
   Genes: unknown gene and g.3766.peg.1099 and g.3766.peg.1954 and g.3766.peg.252 and g.3766.peg.1273

132. L-serine reversible transport via proton symport
   proton [extracellular space] + L-serine [extracellular space] <=> proton [cytosol] + L-serine [cytosol]

133. Siroheme transport via ABC system
   ATP [cytosol] + Water [cytosol] + Siroheme [extracellular space] => ADP [cytosol] + proton [cytosol] + hydrogenphosphate [cytosol] + Siroheme [cytosol]

134. sulfate transport in via proton symport
   proton [extracellular space] + sulfate [extracellular space] <=> proton [cytosol] + sulfate [cytosol]
   Genes: unknown gene

135. spermidine transport via ABC system, EC 3.6.3.31
   ATP [cytosol] + Water [cytosol] + Spermidine [extracellular space] => ADP [cytosol] + proton [cytosol] + hydrogenphosphate [cytosol] + Spermidine [cytosol]
   Genes: unknown gene and g.3766.peg.2005 and g.3766.peg.2071 and unknown genes and g.3766.peg.2156 and g.3766.peg.2292

136. Dopamine transport out via proton symport
   proton [cytosol] + serotonin(1+) [cytosol] => proton [extracellular space] + serotonin(1+) [extracellular space]

137. succinate transport via proton symport
   proton [extracellular space] + Succinate [extracellular space] <=> proton [cytosol] + Succinate [cytosol]

138. sucrose transport via PEP:Pyr PTS
   Phosphoenolpyruvate [cytosol] + Sucrose [extracellular space] => pyruvate [cytosol] + Sucrose 6-phosphate [cytosol]
   Genes: g.3766.peg.252 and unknown gene and g.3766.peg.936 and g.3766.peg.936

139. Thymidine Transport in via Proton Symport Reversible
   proton [extracellular space] + Thymidine [extracellular space] <=> proton [cytosol] + Thymidine [cytosol]

140. Thiamine Transport in via Proton Antiport
   proton [cytosol] + Thiamin [extracellular space] <=> proton [extracellular space] + Thiamin [cytosol]
   Genes: unknown gene

141. L-threonine reversible transport via proton symport
   proton [extracellular space] + L-threonine [extracellular space] <=> proton [cytosol] + L-threonine [cytosol]

142. trehalose transport via PEP:Pyr PTS, EC 2.7.1.69
   Phosphoenolpyruvate [cytosol] + Trehalose [extracellular space] => pyruvate [cytosol] + alpha,alpha-Trehalose 6-phosphate [cytosol]
   Genes: unknown gene and g.3766.peg.1739 and g.3766.peg.252 and g.3766.peg.1739

143. L-tryptophan reversible transport via proton symport
   proton [extracellular space] + L-tryptophan [extracellular space] <=> proton [cytosol] + L-tryptophan [cytosol]
   Genes: unknown gene

144. Tryptamine transport out via proton symport
   proton [cytosol] + tryptaminium [cytosol] => proton [extracellular space] + tryptaminium [extracellular space]

145. Tyramine transport in via proton symport reversible
   proton [extracellular space] + tyraminium [extracellular space] <=> proton [cytosol] + tyraminium [cytosol]

146. L-tyrosine reversible transport via proton symport
   proton [extracellular space] + L-tyrosine [extracellular space] <=> proton [cytosol] + L-tyrosine [cytosol]

147. uracil transport in via proton symport
   proton [extracellular space] + uracil [extracellular space] => proton [cytosol] + uracil [cytosol]
   Genes: g.3766.peg.1018

148. Urea Transport via Facilitate Diffusion
   Urea [extracellular space] <=> Urea [cytosol]

149. Uridine Transport in via Proton Symport Reversible
   proton [extracellular space] + Uridine [extracellular space] <=> proton [cytosol] + Uridine [cytosol]

150. L-valine transport via ABC system
   ATP [cytosol] + Water [cytosol] + L-valine [extracellular space] => ADP [cytosol] + proton [cytosol] + hydrogenphosphate [cytosol] + L-valine [cytosol]
   Genes: g.3766.peg.786 or g.3766.peg.404 or g.3766.peg.490 or g.3766.peg.943 or g.3766.peg.747

151. L-valine reversible transport via proton symport
   proton [extracellular space] + L-valine [extracellular space] <=> proton [cytosol] + L-valine [cytosol]
   Genes: g.3766.peg.1153

152. xanthine transport in via proton symport
   proton [extracellular space] + Xanthine [extracellular space] => proton [cytosol] + Xanthine [cytosol]
   Genes: g.3766.peg.2038

153. zinc transport via ABC system, EC 3.6.3.5
   ATP [cytosol] + Water [cytosol] + Zinc [extracellular space] => ADP [cytosol] + proton [cytosol] + hydrogenphosphate [cytosol] + Zinc [cytosol]
   Genes: g.3766.peg.1635 and unknown gene and g.3766.peg.1961

154. Major Facilitator(MFS) TCDB:2.A.1.14.6
   Chloride [extracellular space] <=> Chloride [cytosol]
   Genes: g.3766.peg.1963 or g.3766.peg.1594 or g.3766.peg.745

155. Copper transport via ABC system, EC 3.6.3.4
   ATP [cytosol] + Cu2+ [extracellular space] + Water [cytosol] => ADP [cytosol] + Cu2+ [cytosol] + proton [cytosol] + hydrogenphosphate [cytosol]
   Genes: g.3766.peg.546 or g.3766.peg.1651

156. Copper export via ATPase, EC 3.6.3, 3.6.3.4
   ATP [cytosol] + Cu2+ [cytosol] + Water [cytosol] => ADP [cytosol] + Cu2+ [extracellular space] + proton [cytosol] + hydrogenphosphate [cytosol]
   Genes: g.3766.peg.1651 or g.3766.peg.546

157. potassium transport via uniport reversible (facilitated diffusion)
   potassium [extracellular space] <=> potassium [cytosol]
   Genes: g.3766.peg.876

158. potassium proton antiporter irreversible
   proton [extracellular space] + potassium [cytosol] => proton [cytosol] + potassium [extracellular space]
   Genes: g.3766.peg.481 or g.3766.peg.590

159. magnesium transport via ABC system, EC 3.6.3.2
   ATP [cytosol] + Water [cytosol] + magnesium [extracellular space] => ADP [cytosol] + proton [cytosol] + magnesium [cytosol] + hydrogenphosphate [cytosol]
   Genes: unknown gene

160. magnesium transport in/out via permease (no H+)
   magnesium [cytosol] <=> magnesium [extracellular space]
   Genes: g.3766.peg.92 or g.3766.peg.347

161. nitrite transport in via proton symport, reversible
   proton [extracellular space] + Nitrite [extracellular space] <=> proton [cytosol] + Nitrite [cytosol]
   Genes: g.3766.peg.735

162. nitrate transport in via nitrite antiport
   Nitrite [cytosol] + Nitrate [extracellular space] => Nitrite [extracellular space] + Nitrate [cytosol]

163. Putrescine-ABC transport, EC 3.6.3.31
   ATP [cytosol] + Water [cytosol] + Putrescine [extracellular space] => ADP [cytosol] + proton [cytosol] + hydrogenphosphate [cytosol] + Putrescine [cytosol]
   Genes: unknown gene and g.3766.peg.2292 and unknown genes and g.3766.peg.2156 and g.3766.peg.2071 and g.3766.peg.2005

164. putrescine excretion (cytosol to extracellular)
   Putrescine [cytosol] => Putrescine [extracellular space]

165. D-ribose transport out via ABC system
   ATP [cytosol] + Water [cytosol] + D-ribose [cytosol] => ADP [cytosol] + proton [cytosol] + hydrogenphosphate [cytosol] + D-ribose [extracellular space]
   Genes: g.3766.peg.650 and g.3766.peg.193 and g.3766.peg.704 and g.3766.peg.610

166. D-ribose transport via ABC system, EC 3.6.3.17
   ATP [cytosol] + Water [cytosol] + D-ribose [extracellular space] => ADP [cytosol] + proton [cytosol] + hydrogenphosphate [cytosol] + D-ribose [cytosol]
   Genes: g.3766.peg.193 and g.3766.peg.650 and g.3766.peg.704 and g.3766.peg.610